Male whole body metabolic reconstruction, Harvey. (Digital-Metabolic-Twin-Centre/gpuGEM): Reactions with no subsystem (part 5 of 112)
Organism: Homo sapiens
29188 reactions and 1280 genes.

- Colon_fad + Colon_odecoa => Colon_fadh2 + Colon_HC10856 in the mitochondrion. Colon_r1472, encoded by ACADL.
- Colon_o2 + Colon_arachdcoa => Colon_h2o2 + Colon_CE4795 in the mitochondrion. Colon_RE2985M, encoded by ACOX1.
- Colon_q10 + Colon_succ => Colon_q10h2 + Colon_fum in the mitochondrion. Colon_r0509, encoded by SDHA and SDHB and SDHC and SDHD.
- Colon_o2 + Colon_akg + Colon_pro_L => Colon_co2 + Colon_succ + Colon_4hpro_LT in the mitochondrion. Colon_HMR_4777, encoded by P4HA2 or P4HA1 or P4HA3.
- Colon_CE2432 <=> Colon_CE5117 in the mitochondrion. Colon_RE2999M, encoded by ECI1 or ECI2 or EHHADH.
- Colon_CE5117 <=> Colon_CE5118 in the mitochondrion. Colon_RE3000M, encoded by ECH1.
- Colon_o2 + Colon_CE0785 => Colon_h2o2 + Colon_CE2432 in the mitochondrion. Colon_RE2998M, encoded by ACOX1.
- 3 Colon_o2 + 2 Colon_pppg9 => 6 Colon_h2o + 2 Colon_ppp9 in the mitochondrion. Colon_PPPGOm, encoded by PPOX.
- Colon_fe2 + Colon_ppp9 => 2 Colon_h + Colon_pheme in the mitochondrion. Colon_FCLTm, encoded by FECH or FECH.
- Colon_o2 + Colon_CE5166 => Colon_h2o2 + Colon_cholcoads in the mitochondrion. Colon_RE3247M, encoded by ACOX1.
- Colon_icit => Colon_h2o + Colon_HC00342 in the mitochondrion. Colon_r0426, encoded by ACO2 or ACO1.
- Colon_acnam + Colon_ctp => Colon_cmpacna + Colon_ppi in the nucleus. Colon_CMPSASn, encoded by CMAS.
- Colon_h2o + Colon_cspg_b => Colon_Ser_Gly_Ala_X_Gly + Colon_cs_b in the compartment l. Colon_CSBPASEly, no gene assigned.
- 2 Colon_h2o + Colon_cs_b => Colon_h + Colon_acgal + Colon_so4 + Colon_cs_b_deg2 in the compartment l. Colon_NACHEXA2ly, encoded by HEXA or (HEXA and HEXB).
- Colon_h2o + Colon_cs_b_deg2 => Colon_h + Colon_so4 + Colon_cs_b_deg3 in the compartment l. Colon_S2TASE3ly, encoded by IDS or IDS.
- Colon_h2o + Colon_cs_b_deg3 => Colon_cs_a_deg3 + Colon_idour in the compartment l. Colon_IDOAASE4ly, encoded by IDUA.
- Colon_h2o + Colon_cspg_c => Colon_Ser_Gly_Ala_X_Gly + Colon_cs_c in the compartment l. Colon_CSCPASEly, no gene assigned.
- Colon_h2o + Colon_cspg_d => Colon_Ser_Gly_Ala_X_Gly + Colon_cs_d in the compartment l. Colon_CSDPASEly, no gene assigned.
- Colon_h2o + Colon_cspg_e => Colon_Ser_Gly_Ala_X_Gly + Colon_cs_e in the compartment l. Colon_CSEPASEly, no gene assigned.
- Colon_cmp + Colon_dgtp <=> Colon_cdp + Colon_dgdp in the nucleus. Colon_CYTK10n, encoded by CMPK1.
- Colon_atp + Colon_cmp <=> Colon_cdp + Colon_adp in the nucleus. Colon_CYTK1n, encoded by CMPK1.
- Colon_atp + Colon_dcmp <=> Colon_dcdp + Colon_adp in the nucleus. Colon_CYTK2n, encoded by CMPK1.
- Colon_atp + Colon_didp <=> Colon_adp + Colon_ditp in the nucleus. Colon_NDPK10n, encoded by (NME2 and NME1) or (NME1 and NME2).
- Colon_atp + Colon_ump <=> Colon_udp + Colon_adp in the nucleus. Colon_UMPKn, encoded by CMPK1.
- Colon_dcmp + Colon_utp <=> Colon_dcdp + Colon_udp in the nucleus. Colon_CYTK14n, encoded by CMPK1.
- Colon_dgtp + Colon_dcmp <=> Colon_dgdp + Colon_dcdp in the nucleus. Colon_CYTK11n, encoded by CMPK1.
- Colon_dcmp + Colon_dctp <=> 2 Colon_dcdp in the nucleus. Colon_CYTK12n, encoded by CMPK1.
- Colon_dcmp + Colon_datp <=> Colon_dcdp + Colon_dadp in the nucleus. Colon_CYTK13n, encoded by CMPK1.
- Colon_cmp + Colon_datp <=> Colon_cdp + Colon_dadp in the nucleus. Colon_CYTK8n, encoded by CMPK1.
- Colon_ctp + Colon_dcmp <=> Colon_cdp + Colon_dcdp in the nucleus. Colon_CYTK3n, encoded by CMPK1.
- Colon_cmp + Colon_gtp <=> Colon_cdp + Colon_gdp in the nucleus. Colon_CYTK5n, encoded by CMPK1.
- Colon_ctp + Colon_cmp <=> 2 Colon_cdp in the nucleus. Colon_CYTK6n, encoded by CMPK1.
- Colon_cmp + Colon_utp <=> Colon_cdp + Colon_udp in the nucleus. Colon_CYTK7n, encoded by CMPK1.
- Colon_cmp + Colon_dctp <=> Colon_cdp + Colon_dcdp in the nucleus. Colon_CYTK9n, encoded by CMPK1.
- Colon_ctp + Colon_ump <=> Colon_cdp + Colon_udp in the nucleus. Colon_UMPK2n, encoded by CMPK1.
- Colon_utp + Colon_ump <=> 2 Colon_udp in the nucleus. Colon_UMPK3n, encoded by CMPK1.
- Colon_gtp + Colon_ump <=> Colon_udp + Colon_gdp in the nucleus. Colon_UMPK4n, encoded by CMPK1.
- Colon_dcmp + Colon_gtp <=> Colon_dcdp + Colon_gdp in the nucleus. Colon_CYTK4n, encoded by CMPK1.
- Colon_dctp + Colon_ump <=> Colon_dcdp + Colon_udp in the nucleus. Colon_UMPK6n, encoded by CMPK1.
- Colon_datp + Colon_ump <=> Colon_dadp + Colon_udp in the nucleus. Colon_UMPK5n, encoded by CMPK1.
- Colon_dgtp + Colon_ump <=> Colon_dgdp + Colon_udp in the nucleus. Colon_UMPK7n, encoded by CMPK1.
- Colon_atp + Colon_dgsn => Colon_h + Colon_adp + Colon_dgmp in the mitochondrion. Colon_DGNSKm, encoded by DGUOK or DGUOK or DGUOK or DGUOK or DGUOK.
- Colon_paps + Colon_galside_hs => Colon_h + Colon_pap + Colon_sgalside_hs in the Golgi apparatus. Colon_GAL3ST11, encoded by GAL3ST1.
- Colon_udpacgal + Colon_Ser_Thr => Colon_h + Colon_udp + Colon_Tn_antigen in the Golgi apparatus. Colon_GALNTg, encoded by GALNT8 or GALNT12 or GALNT1 or GALNT9 or GALNT4 or GALNT10 or GALNT13 or GALNT6 or GALNT15 or GALNT5 or GALNT10 or GALNT2 or GALNT7 or GALNT8 or GALNT14 or GALNT11 or GALNT3.
- Colon_uacgam + Colon_Tn_antigen => Colon_h + Colon_udp + Colon_core3 in the Golgi apparatus. Colon_CORE3GTg, encoded by B3GNT6.
- Colon_uacgam + Colon_core3 => Colon_h + Colon_udp + Colon_core4 in the Golgi apparatus. Colon_CORE4GTg, encoded by GCNT3.
- 2 Colon_udpgal + Colon_core4 => 2 Colon_h + 2 Colon_udp + Colon_ksii_core4_pre1 in the Golgi apparatus. Colon_G14T18g, encoded by B4GALT3 or B4GALT2 or B4GALT2 or B4GALT1 or B4GALT5.
- Colon_cmpacna + Colon_ksii_core4_pre1 => Colon_h + Colon_ksii_core4_pre2 + Colon_cmp in the Golgi apparatus. Colon_S23T4g, encoded by ST3GAL4 or ST3GAL1 or ST3GAL2 or ST3GAL1.
- Colon_uacgam + Colon_ksii_core4_pre2 => Colon_h + Colon_udp + Colon_ksii_core4_pre3 in the Golgi apparatus. Colon_AG13T16g, encoded by B3GNT4 or B3GNT2 or B4GAT1 or QTGAL or B3GNT8 or B3GNT7 or B3GNT8 or B3GNT2 or B3GNT3.
- Colon_udpgal + Colon_ksii_core4_pre3 => Colon_h + Colon_udp + Colon_ksii_core4_pre4 in the Golgi apparatus. Colon_G14T19g, encoded by B4GALT5 or B4GALT2 or B4GALT3 or B4GALT2 or B4GALT1.
- Colon_uacgam + Colon_ksii_core4_pre4 => Colon_h + Colon_udp + Colon_ksii_core4_pre5 in the Golgi apparatus. Colon_AG13T17g, encoded by B3GNT2 or B4GAT1 or B3GNT2 or B3GNT8 or B3GNT7 or B3GNT8 or QTGAL or B3GNT4 or B3GNT3.
- Colon_ksii_core4_pre5 + Colon_paps => Colon_h + Colon_ksii_core4_pre6 + Colon_pap in the Golgi apparatus. Colon_S6T16g, encoded by CHST5 or CHST2 or CHST5 or CHST4 or CHST6.
- Colon_udpgal + Colon_ksii_core4_pre6 => Colon_h + Colon_udp + Colon_ksii_core4_pre7 in the Golgi apparatus. Colon_G14T20g, encoded by B4GALT3 or B4GALT1 or B4GALT2 or B4GALT2 or B4GALT5.
- Colon_uacgam + Colon_ksii_core4_pre7 => Colon_h + Colon_udp + Colon_ksii_core4_pre8 in the Golgi apparatus. Colon_AG13T18g, encoded by B3GNT2 or B4GAT1 or B3GNT2 or B3GNT8 or B3GNT7 or B3GNT8 or QTGAL or B3GNT4 or B3GNT3.
- Colon_ksii_core4_pre8 + Colon_paps => Colon_h + Colon_ksii_core4_pre9 + Colon_pap in the Golgi apparatus. Colon_S6T17g, encoded by CHST5 or CHST2 or CHST5 or CHST4 or CHST6.
- Colon_udpgal + Colon_ksii_core4_pre9 => Colon_h + Colon_udp + Colon_ksii_core4_pre10 in the Golgi apparatus. Colon_G14T21g, encoded by B4GALT3 or B4GALT1 or B4GALT2 or B4GALT2 or B4GALT5.
- Colon_ksii_core4_pre10 + Colon_paps => Colon_h + Colon_pap + Colon_ksii_core4 in the Golgi apparatus. Colon_S6T18g, encoded by CHST1 or CHST3.
- Colon_udpacgal + Colon_Tn_antigen => Colon_h + Colon_udp + Colon_core5 in the Golgi apparatus. Colon_CORE5GTg, no gene assigned.
- Colon_uacgam + Colon_Tn_antigen => Colon_h + Colon_udp + Colon_core6 in the Golgi apparatus. Colon_CORE6GTg, encoded by GCNT1.
- Colon_udpgal + Colon_core6 => Colon_h + Colon_udp + Colon_f1a in the Golgi apparatus. Colon_N4Tg, no gene assigned.
- Colon_udpacgal + Colon_Tn_antigen => Colon_h + Colon_udp + Colon_core7 in the Golgi apparatus. Colon_CORE7GTg, no gene assigned.
- Colon_udpgal + Colon_Tn_antigen => Colon_h + Colon_udp + Colon_core8 in the Golgi apparatus. Colon_CORE8GTg, no gene assigned.
- Colon_udpgal + Colon_Tn_antigen => Colon_h + Colon_udp + Colon_T_antigen in the Golgi apparatus. Colon_N3Tg, encoded by C1GALT1.
- Colon_T_antigen + Colon_uacgam => Colon_h + Colon_udp + Colon_gncore1 in the Golgi apparatus. Colon_A4GNT1g, encoded by A4GNT.
- Colon_T_antigen + Colon_uacgam => Colon_h + Colon_udp + Colon_core2 in the Golgi apparatus. Colon_CORE2GTg, encoded by GCNT3 or GCNT1 or GCNT4.
- Colon_uacgam + Colon_core2 => Colon_h + Colon_udp + Colon_gncore2 in the Golgi apparatus. Colon_A4GNT2g, encoded by A4GNT.
- Colon_core2 + Colon_cmpacna => Colon_h + Colon_cmp + Colon_ksii_core2_pre1 in the Golgi apparatus. Colon_S23T2g, encoded by ST3GAL4 or ST3GAL1 or ST3GAL2 or ST3GAL1.
- Colon_udpgal + Colon_ksii_core2_pre1 => Colon_h + Colon_udp + Colon_ksii_core2_pre2 in the Golgi apparatus. Colon_G14T2g, encoded by B4GALT3 or B4GALT1 or B4GALT2 or B4GALT2 or B4GALT5.
- Colon_uacgam + Colon_ksii_core2_pre2 => Colon_h + Colon_udp + Colon_ksii_core2_pre3 in the Golgi apparatus. Colon_AG13T1g, encoded by B4GAT1 or B3GNT2 or B3GNT7 or B3GNT8 or B3GNT8 or QTGAL or B3GNT3 or B3GNT2 or B3GNT4.
- Colon_udpgal + Colon_ksii_core2_pre3 => Colon_h + Colon_udp + Colon_ksii_core2_pre4 in the Golgi apparatus. Colon_G14T3g, encoded by B4GALT3 or B4GALT1 or B4GALT2 or B4GALT2 or B4GALT5.
- Colon_uacgam + Colon_ksii_core2_pre4 => Colon_h + Colon_udp + Colon_ksii_core2_pre5 in the Golgi apparatus. Colon_AG13T2g, encoded by B3GNT4 or B3GNT8 or B4GAT1 or QTGAL or B3GNT8 or B3GNT7 or B3GNT3 or B3GNT2 or B3GNT2.
- Colon_ksii_core2_pre5 + Colon_paps => Colon_h + Colon_ksii_core2_pre6 + Colon_pap in the Golgi apparatus. Colon_S6T1g, encoded by CHST5 or CHST2 or CHST5 or CHST4 or CHST6.
- Colon_udpgal + Colon_ksii_core2_pre6 => Colon_h + Colon_udp + Colon_ksii_core2_pre7 in the Golgi apparatus. Colon_G14T4g, encoded by B4GALT3 or B4GALT1 or B4GALT2 or B4GALT2 or B4GALT5.
- Colon_uacgam + Colon_ksii_core2_pre7 => Colon_h + Colon_udp + Colon_ksii_core2_pre8 in the Golgi apparatus. Colon_AG13T3g, encoded by B3GNT3 or B4GAT1 or B3GNT8 or B3GNT2 or B3GNT4 or B3GNT8 or B3GNT2 or B3GNT7 or QTGAL.
- Colon_ksii_core2_pre8 + Colon_paps => Colon_h + Colon_ksii_core2_pre9 + Colon_pap in the Golgi apparatus. Colon_S6T2g, encoded by CHST5 or CHST2 or CHST5 or CHST4 or CHST6.
- Colon_udpgal + Colon_ksii_core2_pre9 => Colon_h + Colon_udp + Colon_ksii_core2_pre10 in the Golgi apparatus. Colon_G14T5g, encoded by B4GALT5 or B4GALT1 or B4GALT2 or B4GALT2 or B4GALT3.
- Colon_ksii_core2_pre10 + Colon_paps => Colon_h + Colon_pap + Colon_ksii_core2 in the Golgi apparatus. Colon_S6T3g, encoded by CHST1 or CHST3.
- Colon_T_antigen + Colon_cmpacna => Colon_h + Colon_cmp + Colon_sT_antigen in the Golgi apparatus. Colon_S23Tg, encoded by ST3GAL1 or ST3GAL1.
- Colon_cmpacna + Colon_sT_antigen => Colon_h + Colon_cmp + Colon_dsT_antigen in the Golgi apparatus. Colon_NS26T2g, encoded by ST6GALNAC1.
- Colon_cmpacna + Colon_Tn_antigen => Colon_h + Colon_cmp + Colon_sTn_antigen in the Golgi apparatus. Colon_NS26Tg, encoded by ST6GALNAC1.
- Colon_udpgal + Colon_xser => Colon_h + Colon_udp + Colon_lxser in the Golgi apparatus. Colon_GALTg, encoded by B4GALT7.
- Colon_udpgal + Colon_lxser => Colon_h + Colon_udp + Colon_l2xser in the Golgi apparatus. Colon_GALT2g, encoded by B3GALT6.
- Colon_l2xser + Colon_udpglcur => Colon_h + Colon_udp + Colon_cs_hs_linkage in the Golgi apparatus. Colon_GLCATg, encoded by B3GAT1 or B3GAT2 or B3GAT1 or B3GAT3.
- Colon_udpacgal + Colon_cs_hs_linkage => Colon_h + Colon_udp + Colon_cs_pre in the Golgi apparatus. Colon_GALNACT1g, encoded by CSGALNACT1 or CSGALNACT2.
- 2 Colon_paps + Colon_cs_pre => 2 Colon_h + 2 Colon_pap + Colon_cs_a_b_e_pre1 in the Golgi apparatus. Colon_S4T1g, encoded by CHST14 or CHST11 or CHST13 or CHST12.
- 2 Colon_paps + Colon_cs_a_b_e_pre1 => 2 Colon_h + 2 Colon_pap + Colon_cs_e_pre2 in the Golgi apparatus. Colon_S6T22g, encoded by CHST7.
- Colon_udpglcur + Colon_cs_e_pre2 => Colon_h + Colon_udp + Colon_cs_e_pre3 in the Golgi apparatus. Colon_GLCAT5g, encoded by CHPF2 or (CHPF and CHSY1) or CHSY3.
- Colon_uacgam + Colon_cs_e_pre3 => Colon_h + Colon_udp + Colon_cs_e_pre4 in the Golgi apparatus. Colon_GALNACT5g, encoded by (CHPF and CHSY1) or CHSY3 or CSGALNACT2 or CSGALNACT1.
- Colon_paps + Colon_cs_e_pre4 => Colon_h + Colon_pap + Colon_cs_e_pre5a in the Golgi apparatus. Colon_S4T3g, encoded by CHST14 or CHST11 or CHST13 or CHST12.
- Colon_paps + Colon_cs_e_pre5a => Colon_h + Colon_cspg_e + Colon_pap in the Golgi apparatus. Colon_S6T23g, encoded by CHST7.
- 2 Colon_paps + Colon_cs_pre => 2 Colon_h + 2 Colon_pap + Colon_cs_c_d_e_pre1 in the Golgi apparatus. Colon_S6T19g, encoded by CHST3 or CHST7.
- Colon_udpglcur + Colon_cs_c_d_e_pre1 => Colon_h + Colon_udp + Colon_cs_c_pre2 in the Golgi apparatus. Colon_GLCAT3g, encoded by CHPF2 or (CHPF and CHSY1) or CHSY3.
- Colon_uacgam + Colon_cs_c_pre2 => Colon_h + Colon_udp + Colon_cs_c_pre3 in the Golgi apparatus. Colon_GALNACT3g, encoded by (CHPF and CHSY1) or CHSY3 or CSGALNACT2 or CSGALNACT1.
- Colon_paps + Colon_cs_c_pre3 => Colon_h + Colon_cspg_c + Colon_pap in the Golgi apparatus. Colon_S6T20g, encoded by CHST3 or CHST7.
- Colon_uacgam + Colon_cs_hs_linkage => Colon_h + Colon_udp + Colon_hs_pre1 in the Golgi apparatus. Colon_GLCNACT1g, encoded by EXTL3 or EXTL2.
- Colon_udpglcur + Colon_hs_pre1 => Colon_h + Colon_udp + Colon_hs_pre2 in the Golgi apparatus. Colon_GLCAT6g, encoded by (EXT1 and EXT2) or (EXT1 and EXT2).
- Colon_uacgam + Colon_hs_pre2 => Colon_h + Colon_udp + Colon_hs_pre3 in the Golgi apparatus. Colon_GLCNACT2g, encoded by (EXT1 and EXT2) or EXTL3 or (EXT1 and EXT2) or EXTL1.
- Colon_udpglcur + Colon_hs_pre3 => Colon_h + Colon_udp + Colon_hs_pre4 in the Golgi apparatus. Colon_GLCAT7g, encoded by (EXT1 and EXT2) or (EXT1 and EXT2).
- Colon_uacgam + Colon_hs_pre4 => Colon_h + Colon_udp + Colon_hs_pre5 in the Golgi apparatus. Colon_GLCNACT3g, encoded by (EXT1 and EXT2) or EXTL3 or (EXT1 and EXT2) or EXTL1.
- Colon_udpglcur + Colon_hs_pre5 => Colon_h + Colon_udp + Colon_hs_pre6 in the Golgi apparatus. Colon_GLCAT8g, encoded by (EXT1 and EXT2) or (EXT1 and EXT2).
- Colon_uacgam + Colon_hs_pre6 => Colon_h + Colon_udp + Colon_hs_pre7 in the Golgi apparatus. Colon_GLCNACT4g, encoded by (EXT1 and EXT2) or EXTL3 or (EXT1 and EXT2) or EXTL1.
- Colon_udpglcur + Colon_hs_pre7 => Colon_h + Colon_udp + Colon_hs_pre8 in the Golgi apparatus. Colon_GLCAT9g, encoded by (EXT1 and EXT2) or (EXT1 and EXT2).
- Colon_uacgam + Colon_hs_pre8 => Colon_h + Colon_udp + Colon_hs_pre9 in the Golgi apparatus. Colon_GLCNACT5g, encoded by (EXT1 and EXT2) or EXTL3 or (EXT1 and EXT2) or EXTL1.
- Colon_h2o + Colon_ha => Colon_glcur + Colon_ha_deg1 in the compartment l. Colon_GLCAASE8ly, encoded by GUSB or HYAL3.
- Colon_h2o + Colon_ha_deg1 => Colon_acgam + Colon_ha_pre1 in the compartment l. Colon_NACHEX27ly, encoded by (HEXA and HEXB) or HEXA or HEXB.
- 2 Colon_h2o + Colon_ha_pre1 => Colon_acgam + Colon_glcur in the compartment l. Colon_GLCAASE9ly, encoded by GUSB.
- Colon_h2o + Colon_hs_deg3 => Colon_acgam + Colon_hs_deg4 in the compartment l. Colon_GLCNACASE1ly, encoded by NAGLU.
- Colon_h2o + Colon_hs_deg4 => Colon_hs_deg5 + Colon_idour in the compartment l. Colon_IDOAASE1ly, encoded by IDUA.
- Colon_h2o + Colon_hs_deg8 => Colon_acgam + Colon_hs_deg9 in the compartment l. Colon_GLCNACASE2ly, encoded by NAGLU.
- Colon_h2o + Colon_hs_deg9 => Colon_glcur + Colon_hs_deg10 in the compartment l. Colon_GLCAASE1ly, encoded by GUSB.
- Colon_h2o + Colon_hs_deg14 => Colon_acgam + Colon_hs_deg15 in the compartment l. Colon_GLCNACASE3ly, encoded by NAGLU.
- Colon_h2o + Colon_hs_deg15 => Colon_h + Colon_so4 + Colon_hs_deg16 in the compartment l. Colon_S2TASE1ly, encoded by IDS or IDS.
- Colon_h2o + Colon_hs_deg16 => Colon_idour + Colon_hs_deg17 in the compartment l. Colon_IDOAASE2ly, encoded by IDUA.
- Colon_h2o + Colon_hs_deg20 => Colon_acgam + Colon_hs_deg21 in the compartment l. Colon_GLCNACASE4ly, encoded by NAGLU.
- Colon_h2o + Colon_hs_deg21 => Colon_h + Colon_so4 + Colon_hs_deg22 in the compartment l. Colon_S2TASE2ly, encoded by IDS or IDS.
- Colon_h2o + Colon_hs_deg22 => Colon_idour + Colon_hs_deg23 in the compartment l. Colon_IDOAASE3ly, encoded by IDUA.
- Colon_hmgcoa => Colon_accoa + Colon_acac in the compartment x. Colon_HMGLx, encoded by HMGCL.
- 2 Colon_accoa => Colon_coa + Colon_aacoa in the compartment x. Colon_ACACT1x, encoded by KRT17.
- Colon_h + Colon_nadh + Colon_aacoa <=> Colon_nad + Colon_3hbcoa in the compartment x. Colon_HACD1x, encoded by EHHADH or HSD17B4.
- Colon_3hbcoa <=> Colon_h2o + Colon_b2coa in the compartment x. Colon_ECOAH1x, encoded by ECH1 or EHHADH.
- 4 Colon_nad + 4 Colon_coa + Colon_pmtcoa + 4 Colon_o2 + 4 Colon_h2o => 4 Colon_h + 4 Colon_nadh + 4 Colon_accoa + Colon_occoa + 4 Colon_h2o2 in the compartment x. Colon_FAOXC16080x, encoded by (ACOX1 and HSD17B4 and ACAA1) or (ACOX1 and ACAA1 and EHHADH) or (ACAA1 and ACOX1 and EHHADH) or (HSD17B4 and ACAA1 and ACOX1).
- Colon_h + Colon_coa + Colon_hmgcoa <=> Colon_accoa + Colon_aacoa + Colon_h2o in the compartment x. Colon_r0463, encoded by HMGCS1.
- Colon_coa + Colon_CE0713 <=> Colon_accoa + Colon_CE0849 in the compartment x. Colon_RE1531X, encoded by ACAA1.
- Colon_fad + Colon_CE0849 <=> Colon_fadh2 + Colon_CE2433 in the compartment x. Colon_RE1517X, encoded by ACOX1 or ACOX3.
- Colon_h2o + Colon_CE2433 <=> Colon_CE2418 in the compartment x. Colon_RE1522X, encoded by EHHADH.
- Colon_nad + Colon_CE2418 <=> Colon_h + Colon_nadh + Colon_CE2422 in the compartment x. Colon_RE1525X, encoded by HSD17B4 or EHHADH.
- Colon_coa + Colon_CE2422 <=> Colon_accoa + Colon_CE0785 in the compartment x. Colon_RE1532X, encoded by ACAA1.
- Colon_fad + Colon_CE0785 => Colon_fadh2 + Colon_CE2432 in the compartment x. Colon_RE1518X, encoded by ACOX1 or ACOX3.
- Colon_h2o + Colon_CE2432 <=> Colon_CE2417 in the compartment x. Colon_RE1521X, encoded by EHHADH.
- Colon_nad + Colon_CE2417 <=> Colon_h + Colon_nadh + Colon_CE2424 in the compartment x. Colon_RE1526X, encoded by HSD17B4 or EHHADH.
- Colon_coa + Colon_CE2424 <=> Colon_accoa + Colon_C05280 in the compartment x. Colon_RE1533X, encoded by ACAA1.
- Colon_C05280 <=> Colon_C05279 in the compartment x. Colon_RE1573X, encoded by ECI2 or EHHADH.
- Colon_h2o + Colon_C05279 <=> Colon_CE2420 in the compartment x. Colon_RE1520X, encoded by EHHADH.
- Colon_nad + Colon_CE2420 <=> Colon_h + Colon_nadh + Colon_CE0693 in the compartment x. Colon_RE1527X, encoded by HSD17B4 or EHHADH.
- Colon_coa + Colon_CE0693 <=> Colon_accoa + Colon_dece4coa in the compartment x. Colon_RE1534X, encoded by ACAA1.
- Colon_coa + Colon_CE4793 <=> Colon_accoa + Colon_lnlncgcoa in the compartment x. Colon_RE2988X, encoded by ACAA1.
- Colon_coa + Colon_CE2439 <=> Colon_accoa + Colon_CE2440 in the compartment x. Colon_RE2989X, encoded by ACAA1.
- Colon_o2 + Colon_CE2440 => Colon_h2o2 + Colon_CE2441 in the compartment x. Colon_RE2994X, encoded by ACOX3 or ACOX2 or ACOX1.
- Colon_h + Colon_nadph + Colon_CE2441 <=> Colon_nadp + Colon_CE2442 in the compartment x. Colon_RE2993X, encoded by DECR2.
- Colon_CE2442 <=> Colon_CE2433 in the compartment x. Colon_RE2992X, encoded by ECI2 or EHHADH.
- Colon_nadp + Colon_icit => Colon_akg + Colon_co2 + Colon_nadph in the compartment x. Colon_ICDHyp, encoded by IDH1.
- Colon_o2 + Colon_akg + Colon_phytcoa => Colon_co2 + Colon_phyt2ohcoa + Colon_succ in the compartment x. Colon_PHYHx, encoded by PHYH.
- 8 Colon_coa + 7 Colon_dhcholoylcoa + 2 Colon_h2o + 3 Colon_co2 => 7 Colon_dgcholcoa + 8 Colon_ppcoa in the compartment x. Colon_SCP2x, encoded by SCP2.
- Colon_gly + Colon_dgcholcoa => Colon_coa + Colon_dgchol in the compartment x. Colon_BAAT3x, encoded by BAAT.
- Colon_coa + Colon_3odcoa => Colon_accoa + Colon_occoa in the compartment x. Colon_ACACT4p, encoded by ACAA1.
- Colon_accoa + Colon_crn <=> Colon_coa + Colon_acrn in the compartment x. Colon_CSNATp, encoded by CRAT.
- Colon_coa + Colon_3oddcoa => Colon_accoa + Colon_dcacoa in the compartment x. Colon_ACACT5p, encoded by ACAA1.
- 2 Colon_h + Colon_coa + Colon_CE4820 <=> Colon_accoa + Colon_adrncoa in the compartment x. Colon_RE3158X, encoded by ACAA1.
- Colon_h + Colon_nadh + Colon_o2 + Colon_adrncoa => Colon_nad + 2 Colon_h2o + Colon_dcsptn1coa in the compartment x. Colon_DESAT22_1p, no gene assigned.
- 2 Colon_nad + 2 Colon_coa + 2 Colon_h2o + Colon_dcsptn1coa => 2 Colon_h + 2 Colon_nadh + 2 Colon_accoa + Colon_lnlncgcoa in the compartment x. Colon_FAOXC2251836x, encoded by (HSD17B4 and ACAA1 and ACOX1) or (ACOX1 and ACAA1 and EHHADH) or (ACOX1 and HSD17B4 and ACAA1) or (ACAA1 and ACOX1 and EHHADH).
- 2 Colon_h + Colon_o2 + Colon_thcholoylcoa + 2 Colon_nadph => Colon_dhcholoylcoa + 3 Colon_h2o + 2 Colon_nadp in the compartment x. Colon_HSD17B42x, encoded by HSD17B4.
- Colon_dhcholoylcoa + Colon_h2o => Colon_thcholoylcoa in the compartment x. Colon_HMR_1706, encoded by HSD17B4.
- Colon_nad + Colon_coa + Colon_o2 + Colon_h2o + Colon_stcoa => Colon_h + Colon_nadh + Colon_accoa + Colon_pmtcoa + Colon_h2o2 in the compartment x. Colon_FAOXC180x, encoded by (ACOX1 and HSD17B4 and ACAA1) or (ACOX1 and ACAA1 and EHHADH) or (ACAA1 and ACOX1 and EHHADH) or (HSD17B4 and ACAA1 and ACOX1).
- Colon_h2o2 + Colon_etoh => Colon_acald + 2 Colon_h2o in the compartment x. Colon_CAT2p, encoded by CAT.
- 5 Colon_nad + 5 Colon_coa + 2 Colon_o2 + 5 Colon_h2o + Colon_lnlncgcoa => 5 Colon_h + 5 Colon_nadh + 5 Colon_accoa + Colon_occoa + 2 Colon_h2o2 in the compartment x. Colon_FAOXC183806x, encoded by (HSD17B4 and ACAA1 and ACOX1) or (ACAA1 and ACOX1 and EHHADH) or (ACOX1 and HSD17B4 and ACAA1) or (ACOX1 and ACAA1 and EHHADH).
- 2 Colon_h2o2 => Colon_o2 + 2 Colon_h2o in the compartment x. Colon_CATp, encoded by CAT.
- 5 Colon_nad + 5 Colon_coa + Colon_o2 + 5 Colon_h2o + Colon_strdnccoa => 5 Colon_h + 5 Colon_nadh + 5 Colon_accoa + Colon_occoa + Colon_h2o2 in the compartment x. Colon_FAOXC18480x, encoded by (ACOX1 and HSD17B4 and ACAA1) or (ACAA1 and ACOX1 and EHHADH) or (ACOX1 and ACAA1 and EHHADH) or (HSD17B4 and ACAA1 and ACOX1).
- Colon_h + Colon_o2 + Colon_cholcoads + Colon_nadph => Colon_h2o + Colon_nadp + Colon_cholcoaone in the compartment x. Colon_HSD17B4x, encoded by HSD17B4.
- Colon_coa + Colon_cholcoaone => Colon_cholcoa + Colon_ppcoa in the compartment x. Colon_SCPx, encoded by SCP2.
- 4 Colon_h + Colon_dcholcoa + Colon_ppcoa => Colon_coa + Colon_h2o + Colon_dhcholestancoa in the compartment x. Colon_r0698, encoded by (ACAA2 and HADHB) or (HADHB and ACAA1).
- Colon_coa + Colon_3otdcoa => Colon_accoa + Colon_ddcacoa in the compartment x. Colon_ACACT6p, encoded by ACAA1.
- Colon_ddcacoa + Colon_o2 => Colon_h2o2 + Colon_dd2coa in the compartment x. Colon_r1443, encoded by ACOX3 or ACOX1.
- Colon_h2o + Colon_dd2coa => Colon_3hddcoa in the compartment x. Colon_r0661, encoded by HADHA and EHHADH and ECHS1.
- Colon_nad + Colon_3hddcoa => Colon_h + Colon_nadh + Colon_3oddcoa in the compartment x. Colon_r0723, encoded by HADHA and EHHADH and HADH.
- Colon_h + Colon_malcoa => Colon_accoa + Colon_co2 in the compartment x. Colon_MCDp, encoded by MLYCD.
- 2 Colon_h + 2 Colon_o2s => Colon_o2 + Colon_h2o2 in the compartment x. Colon_SPODMx, encoded by SOD1.
- Colon_pmtcoa + Colon_o2 => Colon_h2o2 + Colon_hdd2coa in the compartment x. Colon_ACOAO7p, encoded by ACOX1 or ACOX1.
- Colon_hdd2coa + Colon_h2o => Colon_HC01397 in the compartment x. Colon_r0717, encoded by HADHA and EHHADH and ECHS1.
- Colon_nad + Colon_HC01397 => Colon_h + Colon_nadh + Colon_3ohdcoa in the compartment x. Colon_r0715, encoded by HADHA and EHHADH and HADH.
- Colon_coa + Colon_3ohdcoa => Colon_accoa + Colon_tdcoa in the compartment x. Colon_ACACT7p, encoded by ACAA1.
- Colon_tdcoa + Colon_o2 => Colon_h2o2 + Colon_HC01412 in the compartment x. Colon_r1444, encoded by ACOX3 or ACOX1.
- Colon_h2o + Colon_HC01412 => Colon_3htdcoa in the compartment x. Colon_r0721, encoded by HADHA and EHHADH and ECHS1.
- Colon_nad + Colon_3htdcoa => Colon_h + Colon_nadh + Colon_3otdcoa in the compartment x. Colon_r0719, encoded by HADHA and EHHADH and HADH.
- Colon_h + Colon_HC01434 => Colon_akg + Colon_co2 in the compartment x. Colon_r0084, encoded by IDH1 or IDH2.
- Colon_nad + Colon_lac_L <=> Colon_h + Colon_nadh + Colon_pyr in the compartment x. Colon_r0173, encoded by LDHB or LDHA or LDHC.
- Colon_h + Colon_coa + Colon_arachd => Colon_h2o + Colon_arachdcoa in the compartment x. Colon_r0308, encoded by ACOT7 or ACOT2 or PPT1 or ACOT4 or ACOT1 or PPT2.
- Colon_arachdcoa + Colon_crn => Colon_coa + Colon_arachdcrn in the compartment x. Colon_r0443, encoded by CPT1A and CPT2.
- Colon_crn + Colon_dmnoncoa <=> Colon_coa + Colon_dmnoncrn in the compartment x. Colon_CSNAT2x, encoded by CROT or CRAT.
- Colon_nad + Colon_coa + Colon_o2 + Colon_h2o + Colon_arachcoa => Colon_h + Colon_nadh + Colon_accoa + Colon_h2o2 + Colon_stcoa in the compartment x. Colon_FAOXC200180x, encoded by (HSD17B4 and ACAA1 and ACOX1) or (ACOX1 and ACAA1 and EHHADH) or (ACOX1 and HSD17B4 and ACAA1) or (ACAA1 and ACOX1 and EHHADH).
- Colon_nadp + Colon_icit <=> Colon_h + Colon_nadph + Colon_HC01434 in the compartment x. Colon_r0424, encoded by IDH1 or IDH2.
- Colon_nad + Colon_CE2421 <=> Colon_h + Colon_nadh + Colon_CE0713 in the compartment x. Colon_RE0512X, encoded by HSD17B4 or EHHADH.
- Colon_nad + Colon_CE4791 <=> Colon_h + Colon_nadh + Colon_CE4793 in the compartment x. Colon_RE2987X, encoded by HSD17B4 or EHHADH.
- Colon_nad + Colon_CE2438 <=> Colon_h + Colon_nadh + Colon_CE2439 in the compartment x. Colon_RE2991X, encoded by HSD17B4 or EHHADH.
- Colon_h + Colon_nadph + Colon_CE4795 <=> Colon_nadp + Colon_CE5116 in the compartment x. Colon_RE2996X, encoded by DECR2.
- Colon_CE5114 <=> Colon_CE5116 in the compartment x. Colon_RE3002X, encoded by ECI2 or EHHADH.
- Colon_h + Colon_nadph + Colon_CE5944 <=> Colon_nadp + Colon_CE4988 in the compartment x. Colon_RE3432X, encoded by DHRS4.
- Colon_h + Colon_nadph + Colon_leuktrB4wcooh <=> Colon_nadp + Colon_CE5947 in the compartment x. Colon_RE3597X, encoded by DHRS4.
- Colon_h2o + Colon_nadp + Colon_phyt2ohcoa => 2 Colon_h + Colon_nadph + Colon_prist + Colon_formcoa in the compartment x. Colon_FAOXC15NADPx, encoded by HACL1 and ALDH3A2.
- Colon_nad + Colon_leuktrB4 <=> Colon_h + Colon_nadh + Colon_CE4990 in the compartment x. Colon_RE3010X, encoded by DHRS4.
- Colon_h + Colon_nadh + Colon_CE4990 <=> Colon_nad + Colon_CE5944 in the compartment x. Colon_RE3430X, no gene assigned.
- Colon_nad + Colon_coa + Colon_h2o + Colon_tmndnccoa => Colon_h + Colon_nadh + Colon_accoa + Colon_strdnccoa in the compartment x. Colon_FAOXC2051843x, encoded by (ACAA1 and ACOX1 and EHHADH) or (ACOX1 and HSD17B4 and ACAA1) or (ACOX1 and ACAA1 and EHHADH) or (HSD17B4 and ACAA1 and ACOX1).
- Colon_nad + Colon_h2o + Colon_pristanal <=> 2 Colon_h + Colon_nadh + Colon_prist in the compartment x. Colon_RE3073X, no gene assigned.
- Colon_h + Colon_nadph + Colon_dec24dicoa => Colon_nadp + Colon_dece3coa in the compartment x. Colon_FAOXC102C101x, encoded by DECR2.
- Colon_dece3coa => Colon_dc2coa in the compartment x. Colon_FAOXC101x, encoded by EHHADH or ECI2.
- Colon_h2o + Colon_dc2coa => Colon_3hdcoa in the compartment x. Colon_r0729, encoded by HADHA and EHHADH and ECHS1.
- Colon_nad + Colon_3hdcoa => Colon_h + Colon_nadh + Colon_3odcoa in the compartment x. Colon_r0727, encoded by HADHA and EHHADH and HADH.
- Colon_h + Colon_nadph + Colon_dectricoa => Colon_nadp + Colon_3decdicoa in the compartment x. Colon_FAOXC103C102x, encoded by DECR2.
- Colon_3decdicoa => Colon_2decdicoa in the compartment x. Colon_FAOXC102x, encoded by EHHADH or ECI2.
- Colon_nad + Colon_coa + Colon_h2o + Colon_2decdicoa => Colon_h + Colon_nadh + Colon_accoa + Colon_octe5coa in the compartment x. Colon_FAOXC102C81x, encoded by EHHADH and HSD17B4 and ACAA1.
- Colon_h + Colon_nadph + Colon_hexdectecoa => Colon_nadp + Colon_3hexdtricoa in the compartment x. Colon_FAOXC164C163x, encoded by DECR2.
- Colon_3hexdtricoa => Colon_2hexdtricoa in the compartment x. Colon_FAOXC163x, encoded by EHHADH or ECI2.
- Colon_nad + Colon_coa + Colon_h2o + Colon_2hexdtricoa => Colon_h + Colon_nadh + Colon_accoa + Colon_tetdecdicoa in the compartment x. Colon_FAOXC163C142x, encoded by EHHADH and HSD17B4 and ACAA1.
- Colon_h + Colon_nadph + Colon_hexdpencoa => Colon_nadp + Colon_3hexdtetcoa in the compartment x. Colon_FAOXC165C164x, encoded by DECR2.
- Colon_3hexdtetcoa => Colon_2hexdtetcoa in the compartment x. Colon_FAOXC164x, encoded by EHHADH or ECI2.
- Colon_nad + Colon_coa + Colon_h2o + Colon_2hexdtetcoa => Colon_h + Colon_nadh + Colon_accoa + Colon_5tedtricoa in the compartment x. Colon_FAOXC164C143x, encoded by EHHADH and HSD17B4 and ACAA1.
- Colon_nad + Colon_coa + Colon_o2 + Colon_h2o + Colon_5tedtricoa => Colon_h + Colon_nadh + Colon_accoa + Colon_h2o2 + Colon_3dodtricoa in the compartment x. Colon_FAOXC143C123x, encoded by ACOX1 and EHHADH and HSD17B4 and ACAA1.
- Colon_3dodtricoa => Colon_2dodtricoa in the compartment x. Colon_FAOXC123x, encoded by EHHADH or ECI2.
- Colon_nad + Colon_coa + Colon_h2o + Colon_2dodtricoa => Colon_h + Colon_nadh + Colon_accoa + Colon_dec47dicoa in the compartment x. Colon_FAOXC123C102x, encoded by EHHADH and HSD17B4 and ACAA1.
- Colon_o2 + Colon_dec47dicoa => Colon_h2o2 + Colon_dectricoa in the compartment x. Colon_FAOXC102C103x, encoded by ACOX1.
- Colon_h + Colon_nadph + Colon_docohexcoa => Colon_nadp + Colon_3docopencoa in the compartment x. Colon_FAOXC226C225x, encoded by DECR2.
- Colon_3docopencoa => Colon_2docopencoa in the compartment x. Colon_FAOXC225x, encoded by EHHADH or ECI2.
- Colon_nad + Colon_coa + Colon_h2o + Colon_2docopencoa => Colon_h + Colon_nadh + Colon_accoa + Colon_eitetcoa in the compartment x. Colon_FAOXC225C204x, encoded by EHHADH and HSD17B4 and ACAA1.
- Colon_o2 + Colon_eitetcoa => Colon_h2o2 + Colon_eipencoa in the compartment x. Colon_FAOXC204C205x, encoded by ACOX1.
- Colon_nad + Colon_coa + Colon_h2o + Colon_eipencoa => Colon_h + Colon_nadh + Colon_accoa + Colon_3octdectecoa in the compartment x. Colon_FAOXC205C184x, encoded by EHHADH and HSD17B4 and ACAA1.
- Colon_3octdectecoa => Colon_2octdectecoa in the compartment x. Colon_FAOXC184x, encoded by EHHADH or ECI2.
- Colon_nad + Colon_coa + Colon_h2o + Colon_2octdectecoa => Colon_h + Colon_nadh + Colon_accoa + Colon_4hexdtricoa in the compartment x. Colon_FAOXC184C163x, encoded by EHHADH and HSD17B4 and ACAA1.
- Colon_o2 + Colon_4hexdtricoa => Colon_h2o2 + Colon_hexdectecoa in the compartment x. Colon_FAOXC163C164x, encoded by ACOX1.
- Colon_h2o + Colon_hxcoa <=> Colon_h + Colon_coa + Colon_hxa in the compartment x. Colon_HXCOAx, no gene assigned.
- Colon_nad + Colon_coa + Colon_o2 + Colon_h2o + Colon_adrncoa => Colon_h + Colon_nadh + Colon_accoa + Colon_h2o2 + Colon_arachdcoa in the compartment x. Colon_FAOXC2242046x, encoded by (HSD17B4 and ACAA1 and ACOX1) or (ACOX1 and ACAA1 and EHHADH) or (ACAA1 and ACOX1 and EHHADH) or (ACOX1 and HSD17B4 and ACAA1).
- Colon_o2 + Colon_arachdcoa => Colon_h2o2 + Colon_CE4795 in the compartment x. Colon_RE2985X, encoded by ACOX3 or ACOX2 or ACOX1.
- 2 Colon_h + Colon_hmgcoa + 2 Colon_nadph => Colon_coa + 2 Colon_nadp + Colon_mev_R in the compartment x. Colon_HMR_4630, encoded by HMGCR.
- Colon_nad + Colon_coa + Colon_o2 + Colon_h2o + Colon_dcsptn1coa => Colon_h + Colon_nadh + Colon_accoa + Colon_h2o2 + Colon_tmndnccoa in the compartment x. Colon_FAOXC2252053x, encoded by (ACOX1 and HSD17B4 and ACAA1) or (ACAA1 and ACOX1 and EHHADH) or (ACOX1 and ACAA1 and EHHADH) or (HSD17B4 and ACAA1 and ACOX1).
- Colon_h + Colon_nadh + Colon_o2 + Colon_clpndcoa => Colon_nad + 2 Colon_h2o + Colon_c226coa in the compartment x. Colon_DESAT22_2p, no gene assigned.
- Colon_nad + Colon_coa + Colon_h2o + Colon_c226coa => Colon_h + Colon_nadh + Colon_accoa + Colon_tmndnccoa in the compartment x. Colon_FAOXC226205x, encoded by (HSD17B4 and ACAA1 and ACOX1) or (ACOX1 and HSD17B4 and ACAA1) or (ACAA1 and ACOX1 and EHHADH) or (ACOX1 and ACAA1 and EHHADH).
- Colon_nad + Colon_CE4832 <=> Colon_h + Colon_nadh + Colon_CE4820 in the compartment x. Colon_RE3156X, encoded by HSD17B4 or EHHADH.
- Colon_h + Colon_nad + Colon_coa + Colon_o2 + Colon_h2o + Colon_tmuncoa => Colon_nadh + Colon_h2o2 + Colon_dmnoncoa + Colon_ppcoa in the compartment x. Colon_FAOXC11BRC9BRx, encoded by ACOX3 and EHHADH and HSD17B4 and ACAA1.
- Colon_crn + Colon_ppcoa <=> Colon_coa + Colon_pcrn in the compartment x. Colon_CSNAT3x, encoded by CRAT.
- 3 Colon_nad + 3 Colon_coa + 3 Colon_o2 + 3 Colon_h2o + Colon_nrvnccoa => 3 Colon_h + 3 Colon_nadh + 3 Colon_accoa + 3 Colon_h2o2 + Colon_odecoa in the compartment x. Colon_FAOXC241181x, encoded by (HSD17B4 and ACAA1 and ACOX1) or (ACOX1 and ACAA1 and EHHADH) or (ACOX1 and HSD17B4 and ACAA1) or (ACAA1 and ACOX1 and EHHADH).
- Colon_coa + Colon_atp + Colon_dhcholestanate => Colon_dhcholestancoa + Colon_amp + Colon_ppi in the compartment x. Colon_VLCS2p, encoded by SLC27A2 or SLC27A5.
- 0.5 Colon_o2 + Colon_dhcholestancoa => Colon_dhcholoylcoa + Colon_h2o in the compartment x. Colon_AMACR2p, encoded by AMACR or AMACR.
- Colon_h2o + Colon_pristcoa => Colon_h + Colon_coa + Colon_prist in the compartment x. Colon_PTE3x, encoded by ACOT2.
- Colon_coa + Colon_atp + Colon_thcholstoic => Colon_cholcoar + Colon_amp + Colon_ppi in the compartment x. Colon_VLCSp, encoded by SLC27A2.
- Colon_o2 + Colon_cholcoar => Colon_h2o2 + Colon_cholcoads in the compartment x. Colon_r0706, encoded by ACAD9.
- Colon_h2o + Colon_cholcoads => Colon_HC01459 in the compartment x. Colon_r0744, encoded by HSD17B4.
- Colon_nad + Colon_HC01459 => Colon_h + Colon_nadh + Colon_cholcoaone in the compartment x. Colon_r0743, encoded by HSD17B4.
- Colon_CE5166 <=> Colon_cholcoar in the compartment x. Colon_RE2624X, encoded by AMACR.
- Colon_h2o + Colon_ppi => Colon_h + 2 Colon_pi in the compartment x. Colon_r0009, encoded by LHPP or PPA2 or PPA1.
- Colon_coa + Colon_HC10859 => Colon_h + Colon_crn + Colon_malcoa in the compartment x. Colon_r0433, encoded by CPT1A and CPT2.
- Colon_pmtcoa + Colon_crn <=> Colon_coa + Colon_pmtcrn in the compartment x. Colon_r0437, encoded by CPT1A and CPT2.
- Colon_coa + Colon_o2 + Colon_dhcholestancoa => Colon_h2o + Colon_dcholcoa + Colon_ppcoa in the compartment x. Colon_RE1836X, encoded by SCP2.
- Colon_h2o + Colon_phytcoa => Colon_h + Colon_coa + Colon_phyt in the compartment x. Colon_PTE4x, encoded by ACOT2.
- Colon_crn + Colon_adpcoa <=> Colon_coa + Colon_c6dc in the compartment x. Colon_ADPCOACROT, encoded by CROT.
- Colon_crn + Colon_btcoa <=> Colon_coa + Colon_c4crn in the compartment x. Colon_C4x, encoded by CROT.
- Colon_crn + Colon_hxcoa <=> Colon_coa + Colon_c6crn in the compartment x. Colon_C6COAt, encoded by CROT.
- Colon_nad + Colon_coa + Colon_h2o + Colon_dc2coa => Colon_h + Colon_nadh + Colon_accoa + Colon_occoa in the compartment x. Colon_FAOXC101C8x, encoded by EHHADH and HSD17B4 and ACAA1.
- Colon_occoa + Colon_crn => Colon_coa + Colon_c8crn in the compartment x. Colon_r0637, encoded by CROT.
- Colon_nad + Colon_coa + Colon_dcacoa + Colon_o2 + Colon_h2o => Colon_h + Colon_nadh + Colon_accoa + Colon_occoa + Colon_h2o2 in the compartment x. Colon_FAOXC10C8x, encoded by ACOX1 and EHHADH and HSD17B4 and ACAA1.
- Colon_nad + Colon_coa + Colon_occoa + Colon_o2 + Colon_h2o => Colon_h + Colon_nadh + Colon_accoa + Colon_h2o2 + Colon_hxcoa in the compartment x. Colon_FAOXC8C6x, encoded by ACOX1 and EHHADH and HSD17B4 and ACAA1.
- Colon_nad + Colon_coa + Colon_o2 + Colon_h2o + Colon_hxcoa => Colon_h + Colon_nadh + Colon_accoa + Colon_h2o2 + Colon_btcoa in the compartment x. Colon_FAOXC6C4x, encoded by ACOX1 and EHHADH and HSD17B4 and ACAA1.
- Colon_o2 + Colon_btcoa => Colon_h2o2 + Colon_b2coa in the compartment x. Colon_HMR_3102, encoded by ACOX3 or ACOX1.
- Colon_nad + Colon_coa + Colon_o2 + Colon_h2o + Colon_sebcoa => Colon_h + Colon_nadh + Colon_accoa + Colon_h2o2 + Colon_sbcoa in the compartment x. Colon_FAOXC10DCC8DCx, encoded by ACOX1 and EHHADH and HSD17B4 and ACAA1.
- Colon_nad + Colon_coa + Colon_o2 + Colon_h2o + Colon_sbcoa => Colon_h + Colon_nadh + Colon_accoa + Colon_h2o2 + Colon_adpcoa in the compartment x. Colon_FAOXC8DCC6DCx, encoded by ACOX1 and EHHADH and HSD17B4 and ACAA1.
- Colon_h2o + Colon_adpcoa => Colon_h + Colon_coa + Colon_adpac in the compartment x. Colon_ADPCOAPTE, encoded by ACOT8.
- Colon_nad + Colon_coa + Colon_h2o + Colon_dd2coa => Colon_h + Colon_nadh + Colon_accoa + Colon_dcacoa in the compartment x. Colon_FAOXC121C10x, encoded by EHHADH and HSD17B4 and ACAA1.
- Colon_dcacoa + Colon_o2 => Colon_h2o2 + Colon_dc2coa in the compartment x. Colon_r1445, encoded by ACOX3 or ACOX1.
- Colon_nad + Colon_coa + Colon_ddcacoa + Colon_o2 + Colon_h2o => Colon_h + Colon_nadh + Colon_accoa + Colon_dcacoa + Colon_h2o2 in the compartment x. Colon_FAOXC12C10x, encoded by ACOX1 and EHHADH and HSD17B4 and ACAA1.
- Colon_nad + Colon_coa + Colon_o2 + Colon_h2o + Colon_c12dccoa => Colon_h + Colon_nadh + Colon_accoa + Colon_h2o2 + Colon_sebcoa in the compartment x. Colon_FAOXC12DCC10DCx, encoded by ACOX1 and EHHADH and HSD17B4 and ACAA1.
- Colon_crn + Colon_sebcoa <=> Colon_coa + Colon_c10dc in the compartment x. Colon_SEBCOACROT, encoded by CROT.
- Colon_crn + Colon_c12dccoa <=> Colon_coa + Colon_c12dc in the compartment x. Colon_FAOXC12DCx, encoded by CROT.
- Colon_nad + Colon_coa + Colon_o2 + Colon_h2o + Colon_tetde5coa => Colon_h + Colon_nadh + Colon_accoa + Colon_h2o2 + Colon_dd3coa in the compartment x. Colon_FAOXC141C121x, encoded by ACOX1 and EHHADH and HSD17B4 and ACAA1.
- Colon_dd3coa => Colon_dd2coa in the compartment x. Colon_FAOXC121x, encoded by EHHADH or ECI2.
- Colon_nad + Colon_coa + Colon_o2 + Colon_h2o + Colon_tetdecdicoa => Colon_h + Colon_nadh + Colon_accoa + Colon_h2o2 + Colon_3ddecdicoa in the compartment x. Colon_FAOXC142C122x, encoded by ACOX1 and EHHADH and HSD17B4 and ACAA1.